ubiquinol-9 biosynthesis (prokaryotic) in an organism or community that the file does not name
Subsystem of output_orthofinder_from_HS (PaulineGHG/aucomana), a genome-scale metabolic model of an organism or community that the file does not name. It holds 3 reactions and 3 genes.

reaction | equation | compartment | EC | gene rule | PMID
3-demethylubiquinone-9 3-O-methyltransferase | S-adenosyl-L-methionine + 3-demethylubiquinol-9 => H+ + ubiquinol-9 + S-adenosyl-L-homocysteine | cytosol | - | SF2312 | -
4-hydroxybenzoate polyprenyl transferase | all-trans-nonaprenyl diphosphate + 4-Hydroxybenzoate => 4-hydroxy-3-nonaprenylbenzoate + diphosphate | cytosol | - | SF4165 | -
2-polyprenylphenol 6-hydroxylase | 2-nonaprenylphenol + dioxygen + NADPH + H+ => 3-(all-trans-nonaprenyl)benzene-1,2-diol + H2O + NADP+ | cytosol | - | SF3913 | -

Genes: SF2312, SF4165, SF3913